Fatty acid oxidation in Vibrio mimicus SX 4
Subsystem of AGORA2 Vibrio mimicus SX 4, a genome-scale metabolic model of Vibrio mimicus SX 4, version 2.01. It holds 20 reactions and 21 genes.

1. acetyl-CoA C-acyltransferase (butanoyl-CoA) (r) (ACACT2r), EC 2.3.1.16
   Acetyl-CoA + Butanoyl-CoA <-> 3-Oxohexanoyl-CoA + CoA  (cytosol)
   Genes: (SX4_RS01160 or SX4_RS08670 or WP_000412010.1 or SX4_RS13320 or WP_001099258.1 or WP_000517917.1) or (SX4_RS13320 or SX4_RS08670 or SX4_RS01160)

2. acetyl-CoA C-acyltransferase (hexanoyl-CoA) (r) (ACACT3r), EC 2.3.1.16
   Acetyl-CoA + Hexanoyl-CoA (n-C6:0CoA) <-> 3-Oxooctanoyl-CoA + CoA  (cytosol)
   Genes: WP_001099258.1 or WP_000517917.1 or SX4_RS13320 or WP_000412010.1 or SX4_RS08670 or SX4_RS01160

3. acetyl-CoA C-acyltransferase (octanoyl-CoA) (r) (ACACT4r), EC 2.3.1.16
   Acetyl-CoA + Octanoyl-CoA (n-C8:0CoA) <-> 3-Oxodecanoyl-CoA + CoA  (cytosol)
   Genes: WP_001099258.1 or SX4_RS13320 or WP_000517917.1 or WP_000412010.1 or SX4_RS08670 or SX4_RS01160

4. acetyl-CoA C-acyltransferase (decanoyl-CoA) (r) (ACACT5r), EC 2.3.1.16
   Acetyl-CoA + Decanoyl-CoA (n-C10:0CoA) <-> 3-Oxododecanoyl-CoA + CoA  (cytosol)
   Genes: WP_001099258.1 or WP_000517917.1 or SX4_RS13320 or SX4_RS08670 or WP_000412010.1 or SX4_RS01160

5. acetyl-CoA C-acyltransferase (dodecanoyl-CoA) (r) (ACACT6r), EC 2.3.1.16
   Acetyl-CoA + Dodecanoyl-CoA (n-C12:0CoA) <-> 3-Oxotetradecanoyl-CoA + CoA  (cytosol)
   Genes: SX4_RS01160 or WP_000517917.1 or WP_001099258.1 or SX4_RS13320 or WP_000412010.1 or SX4_RS08670

6. acetyl-CoA C-acyltransferase (tetradecanoyl-CoA) (r) (ACACT7r), EC 2.3.1.16
   Acetyl-CoA + Tetradecanoyl-CoA (n-C14:0CoA) <-> 3-oxopalmitoyl-CoA(4-) + CoA  (cytosol)
   Genes: WP_000412010.1 or SX4_RS08670 or WP_000517917.1 or WP_001099258.1 or SX4_RS13320 or SX4_RS01160

7. O-Acylcarnitine acylhydrolase (ACAH)
   H2O + O-Acylcarnitine <-> R total + L-Carnitine + H+  (cytosol)
   Genes: WP_000607055.1 or WP_000164631.1

8. Acylcoa Hydrolase, Cis, Cis-11, 14-Eicosadienoyl Coenzyme A (CE4843HYDc)
   cis,cis-11,14-eicosadienoyl-CoA + H2O -> CoA + Cis,Cis-11,14-Eicosadienoic Acid + H+  (cytosol)
   Genes: SX4_RS00035 or WP_032472430.1

9. (13Z,16Z)-Docosadi-13,16-enoyl-CoA hydrolase (DCOAH)
   (13Z,16Z)-Docosadi-13,16-enoyl-CoA + H2O <-> CoA + 13,16-Docosadienoic acid + 2 H+  (cytosol)
   Genes: WP_032472430.1 or SX4_RS00035

10. fatty-acyl-ACP hydrolase (FA80ACPHi), EC 3.1.2.21
   H2O + Octanoyl-ACP (n-C8:0ACP) -> acyl carrier protein + H+ + octanoate (n-C8:0)  (cytosol)
   Genes: SX4_RS00035 or WP_032472430.1

11. Acetyl Coenzyme A Acp Transacylase (ACOATA), EC 2.3.1.38
   acyl carrier protein + Acetyl-CoA <-> Acetyl-ACP + CoA  (cytosol)
   Genes: (SX4_RS08375 or SX4_RS17110) and SX4_RS17125

12. fatty-acyl-ACP hydrolase (FAACPH)
   Decanoyl-ACP (n-C10:0ACP) + H2O <-> acyl carrier protein + caprate + H+  (cytosol)
   Genes: WP_032472430.1 or SX4_RS00035

13. Malonyl Coenzyme A-Acp Transacylase (MCOATA), EC 2.3.1.85
   acyl carrier protein + Malonyl-CoA <-> CoA + Malonyl-[acyl-carrier protein]  (cytosol)
   Genes: SX4_RS17115 or WP_000032629.1

14. (3S)-3-Hydroxyacyl-CoA:NAD+ oxidoreductase (HACLCOAOR)
   (S)-3-Hydroxyacyl-CoA + NAD+ <-> 3-Oxoacyl-CoA + H+ + NADH  (cytosol)
   Genes: SX4_RS13325 or SX4_RS01165

15. (3R)-3-Hydroxyacyl-CoA:NADP+ oxidoreductase (HACOAOR)
   NADP+ + (R)-3-Hydroxyacyl-CoA <-> 3-Oxoacyl-CoA + H+ + NADPH  (cytosol)
   Genes: SX4_RS08665

16. Palmitoyl Coenzyme A Hydrolase (HMR_0366), EC 3.1.2.2
   clupanodonyl CoA + H2O -> clupanodonic acid + CoA + H+  (cytosol)
   Genes: SX4_RS00035 or WP_032472430.1

17. Palmitoyl Coenzyme A Hydrolase (HMR_0382), EC 3.1.2.2
   11Z,14Z,17Z-Eicosatrienoyl Coenzyme A + H2O -> 11,14,17-Eicosatrienoic acid + CoA + H+  (cytosol)
   Genes: SX4_RS00035 or WP_032472430.1

18. Palmitoyl Coenzyme A Hydrolase (HMR_0414), EC 3.1.2.2
   adrenyl coenzyme A + H2O -> adrenic acid + CoA + H+  (cytosol)
   Genes: WP_032472430.1 or SX4_RS00035

19. (9Z,11E,15Z)-(13S)-hydroperoxyoctadeca-9,11,15-trienoate 12,13-hydro-lyase [(9Z,15Z)-(13S)-12,13-epoxyoctadeca-9,11,15-trienoate... <Preview truncated at 128 characters> (HPODTNT)
   (9Z,11E,14Z)-(13S)-13-Hydroperoxyoctadeca-9,11,14-trienoic acid <-> (9Z,15Z)-(13S)-12,13-Epoxyoctadeca-9,11,15-trienoic acid + H2O  (cytosol)
   Genes: WP_000883435.1

20. Palmitoyl-CoA:retinol O-acyltransferase (PCOAAT)
   O2 + Palmitoyl-CoA (n-C16:0CoA) + All-trans-Retinol -> Retinyl Palmitate + CoA + H2O  (cytosol)
   Genes: WP_000091714.1 or SX4_RS13675

Genes: SX4_RS01160, SX4_RS08670, WP_000412010.1, SX4_RS13320, WP_001099258.1, WP_000517917.1, WP_000607055.1, WP_000164631.1, SX4_RS08375, SX4_RS17110, SX4_RS17125, SX4_RS00035, WP_032472430.1, SX4_RS13325, SX4_RS01165, SX4_RS08665, WP_000883435.1, SX4_RS17115, WP_000032629.1, WP_000091714.1, SX4_RS13675